364 (emmaatlls/git_repository_emma): Cysteine Metabolism
Organism: an organism or community that the file does not name
11 reactions and 17 genes.
The model file names no subsystems; reactions are grouped by the subsystem or pathway that their identifiers have in BiGG, VMH, KEGG or MetaCyc, so a group may be only a fragment of its pathway.

1. Alanyl aminopeptidase (cys-gly) (AMPTASECG), EC 3.4.11.1, 3.4.11.2, 3.4.11.23, 3.4.13.-, 3.4.13.18
   Cys Gly + H2O => L-Cysteine + Glycine  (cytosol)
   Genes: POLKBP_00238 or POLKBP_02698 or POLKBP_03800 or (POLKBP_00924 and POLKBP_01850 and POLKBP_02644)

2. Phosphoadenylyl-sulfate reductase (thioredoxin) (PAPSR), EC 1.8.4.8
   3'-Phosphoadenylyl sulfate + Reduced thioredoxin => 2 H+ + Adenosine 3',5'-bisphosphate + Sulfite + Oxidized thioredoxin  (cytosol)
   Genes: POLKBP_00392 or POLKBP_01761 or POLKBP_02317 or POLKBP_03037 or POLKBP_03089

3. 3',5'-bisphosphate nucleotidase (BPNT), EC 3.1.3.7, 3.1.3.97
   H2O + Adenosine 3',5'-bisphosphate => AMP + Phosphate  (cytosol)
   Genes: POLKBP_02499

4. Sulfite reductase (NADPH2) (SULR), EC 1.8.1.2
   5 H+ + 3 NADPH + Sulfite => 3 H2O + Hydrogen sulfide + 3 NADP+  (cytosol)
   Genes: POLKBP_00647

5. Cysteine synthase (CYSS), EC 2.5.1.47, 2.5.1.65
   O-Acetyl-L-serine + Hydrogen sulfide => Acetate + L-Cysteine + H+  (cytosol)
   Genes: POLKBP_02642 or POLKBP_02912

6. Cysteine synthase (CYSS_2), EC 2.5.1.47, 2.5.1.65
   O-Acetyl-L-serine + Hydrogen sulfide => Acetate + L-Cysteine + H+  (cytosol)
   Genes: POLKBP_02642

7. Phosphoadenylyl-sulfate reductase (glutaredoxin) (PAPSR2), EC 1.8.4.8
   Glutaredoxin (reduced) + 3'-Phosphoadenylyl sulfate => Glutaredoxin (oxidized) + 2 H+ + Adenosine 3',5'-bisphosphate + Sulfite  (cytosol)
   Genes: POLKBP_00494 or POLKBP_01029

8. Serine O-acetyltransferase (SERAT), EC 2.3.1.30
   Acetyl-CoA + L-Serine <=> O-Acetyl-L-serine + CoA  (cytosol)

9. Cysteine synthase  Thiosulfate (AHSERL4), EC 2.5.1.47, 2.5.1.49, 4.2.99.8
   O-Acetyl-L-serine + Reduced thioredoxin + Thiosulfate => Acetate + L-Cysteine + H+ + Sulfite + Oxidized thioredoxin  (cytosol)
   Genes: POLKBP_02642

10. O-acetyl-L-serine sulfhydrylase (SLCYSS), EC 2.5.1.47
   O-Acetyl-L-serine + Thiosulfate => Acetate + S-Sulfo-L-cysteine  (cytosol)
   Genes: POLKBP_02642

11. S-sulfo-L-cysteine sulfite lyase (SCYSSL)
   2 Reduced glutathione + S-Sulfo-L-cysteine => L-Cysteine + Oxidized glutathione + H+ + Sulfite  (cytosol)